De Novo Triacylglycerol Biosynthesis TG(21:0/i-13:0/i-22:0) (SMP0102391, PW103431)

Organism: Mus musculus
Category: Metabolic

Reactions:
1. NADH + Dihydroxyacetone phosphate + Hydrogen Ion => NAD + Glycerol 3-phosphate; enzyme: Glycerol-3-phosphate dehydrogenase [NAD(+)], cytoplasmic (Gpd1)
2. Heneicosanoyl-CoA + Glycerol 3-phosphate => Coenzyme A + LPA(21:0/0:0); enzyme: Glycerol-3-phosphate acyltransferase 1, mitochondrial (Gpam)
3. Transport: LPA(21:0/0:0) [Mitochondrial Outer Membrane] => LPA(21:0/0:0) [Endoplasmic Reticulum Membrane]
4. LPA(21:0/0:0) + Isotridecanoyl-CoA => Coenzyme A + PA(21:0/i-13:0); enzyme: 1-acyl-sn-glycerol-3-phosphate acyltransferase beta (Agpat2)
5. PA(21:0/i-13:0) + Water => Phosphate + DG(21:0/i-13:0/0:0); enzyme: Phosphatidate phosphatase LPIN1 (Lpin1)
6. Isodocosanoyl-CoA + DG(21:0/i-13:0/0:0) => TG(21:0/i-13:0/i-22:0) + Coenzyme A; enzyme: Diacylglycerol O-acyltransferase 1 (Dgat1)

Linked pathways:
Glycolysis via Dihydroxyacetone phosphate

Proteins:
Diacylglycerol O-acyltransferase 1 (Dgat1, Q9Z2A7); Glycerol-3-phosphate acyltransferase 1, mitochondrial (Gpam, Q61586); Phosphatidate phosphatase LPIN1 (Lpin1, Q91ZP3); 1-acyl-sn-glycerol-3-phosphate acyltransferase beta (Agpat2, Q8K3K7); Glycerol-3-phosphate dehydrogenase [NAD(+)], cytoplasmic (Gpd1, P13707)

Metabolites:
Coenzyme A; DG(21:0/i-13:0/0:0); Dihydroxyacetone phosphate; Glycerol 3-phosphate; Heneicosanoyl-CoA; Hydrogen Ion; Isodocosanoyl-CoA; Isotridecanoyl-CoA; LPA(21:0/0:0); NAD; NADH; PA(21:0/i-13:0); Phosphate; TG(21:0/i-13:0/i-22:0); Water

Description:
A triglyceride (TG, triacylglycerol, TAG, or triacylglyceride) is an ester derived from glycerol and three fatty acids. Triglycerides are the main constituents of body fat in humans and other animals, as well as vegetable fat. They are also present in the blood to enable the bidirectional transference of adipose fat and blood glucose from the liver, and are a major component of human skin oils (Wikipedia). De novo biosynthesis of triglycerides is also known as the phosphatidic acid pathway, and it is mainly associated with the liver and adipose tissue. All membrane-localized enzymes are coloured dark green in the image. First, dihydroxyacetone phosphate (or glycerone phosphate) from glycolysis is used by the cytosolic enzyme glycerol-3-phosphate dehydrogenase [NAD(+)] to synthesize sn-glycerol 3-phosphate. Second, the mitochondrial outer membrane enzyme glycerol-3-phosphate acyltransferase esterifies an acyl-group to the sn-1 position of sn-glycerol 3-phosphate to form 1-acyl-sn-glycerol 3-phosphate (lysophosphatidic acid or LPA). The next three steps are localized to the endoplasmic reticulum membrane. The enzyme 1-acyl-sn-glycerol-3-phosphate acyltransferase converts LPA into phosphatidic acid (1,2-diacyl-sn-glycerol 3-phosphate) by esterifying an acyl-group to the sn-2 position of the glycerol backbone. Next, magnesium-dependent phosphatidate phosphatase catalyzes the conversion of phosphatidic acid into diacylglycerol. Last, the enzyme diacylglycerol O-acyltransferase synthesizes triacylglycerol from diacylglycerol and a fatty acyl-CoA.